Pentose and glucuronate interconversions - Bordetella holmesii 44057
KEGG pathway bhm00040
Organism: Bordetella holmesii 44057 (Prokaryotes > Bacteria > Betaproteobacteria > Bordetella)
Derived from the reference map by orthology, which does not show that the pathway is active here.
Only part of this genome's gene assignments is listed here.
Class: Metabolism > Carbohydrate metabolism

## Reactions
UDP-glucose <=> UDP-glucuronate. UDP-glucose + H2O + 2 NAD+ <=> UDP-glucuronate + 2 NADH + 2 H+ (R00286, EC 1.1.1.22). Catalysed by UDPglucose 6-dehydrogenase: D558_1612.
D-Glucose 1-phosphate => UDP-glucose. UTP + D-Glucose 1-phosphate <=> Diphosphate + UDP-glucose (R00289, EC 2.7.7.9). Catalysed by UTP--glucose-1-phosphate uridylyltransferase: galU (D558_0290).
D-Altronate => 2-Dehydro-3-deoxy-D-gluconate. D-Altronate <=> 2-Dehydro-3-deoxy-D-gluconate + H2O (R01540, EC 4.2.1.7). Catalysed by altronate hydrolase: D558_1074; altronate dehydratase large subunit: D558_1073.
D-Ribulose 5-phosphate <=> D-Xylulose 5-phosphate (R01529, EC 5.1.3.1). Catalysed by ribulose-phosphate 3-epimerase: rpe (D558_1721).
